Heavy Metal Tolerance in an organism or community that the file does not name
Subsystem of SRR9206215.asm1 (Gibbons-Lab/2021_microbiome_course_data), a genome-scale metabolic model of an organism or community that the file does not name. It holds 4 reactions and 2 genes.
The model file names no subsystems; reactions are grouped by the subsystem or pathway that their identifiers have in BiGG, VMH, KEGG or MetaCyc, so a group may be only a fragment of its pathway.

1. Cadmium  Cd2  transport out via proton antiport  cytosolexternal
   Cadmium [cytosol] + H+ [periplasm] -> Cadmium [extracellular space] + H+ [cytosol]
   Genes: k141_79_5 and k141_98_77

2. Cadmium  Cd2  transport out via proton antiport  periplasmexternal
   Cadmium [periplasm] + H+ [periplasm] -> Cadmium [extracellular space] + H+ [cytosol]
   Genes: k141_79_5 and k141_98_77

3. Zinc  Zn2  transport out via proton antiport  cytosolexternal
   H+ [periplasm] + Zinc [cytosol] -> H+ [cytosol] + Zinc [extracellular space]
   Genes: k141_79_5 or (k141_79_5 and k141_98_77)

4. Zinc  Zn2  transport out via proton antiport  periplasmexternal
   H+ [periplasm] + Zinc [periplasm] -> H+ [cytosol] + Zinc [extracellular space]
   Genes: k141_79_5 or (k141_79_5 and k141_98_77)